One subsystem of B_bin.3 (SizheQiu/OralMicroIX), a genome-scale metabolic model of an organism or community that the file does not name: 17 reactions and 4 genes.
The model file names no subsystems; reactions are grouped by the subsystem or pathway that their identifiers have in BiGG, VMH, KEGG or MetaCyc, so a group may be only a fragment of its pathway.

- Acetaldehyde [extracellular space] ⇌ Acetaldehyde [cytosol]. Acetaldehyde reversible transport, spontaneous (no gene).
- L-Arabinose [extracellular space] ⇌ L-Arabinose [cytosol]. L arabinoase extracellular transport, no gene assigned.
- Benzoate [extracellular space] ⇌ Benzoate [cytosol]. Benzoate transport (diffusion), spontaneous (no gene).
- CO2 [extracellular space] ⇌ CO2 [cytosol]. CO2 transporter via diffusion, spontaneous (no gene).
- Fe2+ [extracellular space] → Fe2+ [cytosol]. Iron  II  transport, encoded by k141_1020481_length_8020_cov_37_3210_6 or k141_169954_length_42291_cov_49_0000_39 or k141_33313_length_17439_cov_38_0000_1.
- D-Glucosamine 6-phosphate [extracellular space] ⇌ D-Glucosamine 6-phosphate [cytosol]. D glucosamine 6 phosphate reversible uniport, no gene assigned.
- Guanine [extracellular space] ⇌ Guanine [cytosol]. Guanine transport, encoded by k141_554471_length_20845_cov_47_5327_4.
- H2O [extracellular space] ⇌ H2O [cytosol]. H2O transport via diffusion, spontaneous (no gene).
- Hypoxanthine [extracellular space] ⇌ Hypoxanthine [cytosol]. Hypoxanthine transport, no gene assigned.
- Nicotinamide [extracellular space] ⇌ Nicotinamide [cytosol]. Nicotinamide acid uptake, no gene assigned.
- NMN [extracellular space] → NMN [cytosol]. NMN permease, no gene assigned.
- Ornithine [cytosol] + Putrescine [extracellular space] ⇌ Ornithine [extracellular space] + Putrescine [cytosol]. Putrescine/ornithine antiporter, no gene assigned.
- H+ [extracellular space] + Spermidine [cytosol] → H+ [cytosol] + Spermidine [extracellular space]. Spermidine transport in via proton antiport, no gene assigned.
- H+ [extracellular space] + Thiamin [extracellular space] → H+ [cytosol] + Thiamin [cytosol]. Thiamine transport in via proton symport, no gene assigned.
- Thymine [extracellular space] ⇌ Thymine [cytosol]. Thymine reversible transport via facilated diffusion, encoded by k141_554471_length_20845_cov_47_5327_4.
- Uracil [extracellular space] ⇌ Uracil [cytosol]. Uracil transport via facilated diffusion, encoded by k141_554471_length_20845_cov_47_5327_4.
- L-Homoserine [extracellular space] ⇌ L-Homoserine [cytosol]. Major Facilitator(MFS) TCDB:2.A.1.44.1, no gene assigned.

Subsystem: Transport, extracellular